bisabolene biosynthesis (engineered) in an organism or community that the file does not name
Subsystem of GCA_900200035.1 (dienerlab/2026_strain_course), a genome-scale metabolic model of an organism or community that the file does not name. It holds 4 reactions and 2 genes.

1. Isopentenyl-diphosphate delta3-delta2-isomerase (rxn00830_c0), EC 5.3.3.2
   Isopentenyldiphosphate <-> DMAPP  (cytosol)
   Genes: FZTC01000034_1_45

2. Dimethylallyl-diphosphate:isopentenyl-diphosphate (rxn01213_c0), EC 2.5.1.1
   Isopentenyldiphosphate + DMAPP <-> PPi + H+ + Geranyldiphosphate  (cytosol)
   Genes: FZTC01000015_1_202

3. Geranyl-diphosphate:isopentenyl-diphosphate geranyltrans-transferase (rxn01466_c0), EC 2.5.1.10
   Isopentenyldiphosphate + Geranyldiphosphate -> PPi + H+ + Farnesyldiphosphate  (cytosol)
   Genes: FZTC01000015_1_202

4. Isopentenyl phosphate isomerase (rxn13773_c0), EC 5.3.3.2
   Isopentenyl phosphate <-> DMAP  (cytosol)
   Genes: FZTC01000034_1_45

Genes: FZTC01000034_1_45, FZTC01000015_1_202